IMP synthesis in Arabidopsis thaliana
Subsystem of Arnold2014_fum2_Cntl_Loopless_100140 (HAHerrmann/FluxSamplingCol0Fum2), a genome-scale metabolic model of Arabidopsis thaliana. It holds 10 reactions and 12 genes.

reaction | equation | compartment | EC | gene rule | PMID
ATase_h | 5-Phosphoribosyl 1-pyrophosphate + H2O, water + Glutamine → Diphosphate, Pyrophosphate + 5-Phospho-beta-D-ribosylamine + Glutamate + H+, proton | chloroplast | 2.4.2.14 | ASE1 [AT2G16570] or ASE2 [AT4G34740] or ASE3 [AT4G38880] | -
Adenylo-SCA lyase | H+, proton + 1-(5-Phosphoribosyl)-4-(N-succino-carboxamide)-5-aminoimidazole → Fumarate + 5-Amino-1-(5-Phospho-D-ribosyl)imidazole-4-carboxamide | chloroplast | 4.3.2.2 | AT4G18440 or AT1G36280 | -
AICAR formyltransferase | 10-Formyltetrahydrofolate + 5-Amino-1-(5-Phospho-D-ribosyl)imidazole-4-carboxamide → 5-phosphoribosyl-5-formamido-4-imidazole carboxamide + 2 H+, proton + 5,6,7,8-Tetrahydrofolate | chloroplast | 2.1.2.3 | AT2G35040 | -
IMP cyclohydrolase | 5-phosphoribosyl-5-formamido-4-imidazole carboxamide → H2O, water + Inosine 5-phosphate | chloroplast | 3.5.4.10 | AT2G35040 | -
FGAM synthase | H2O, water + Adenosine triphosphate + Glutamine + 5-Phospho-D-ribosyl-N-formylglycineamide → Orthophosphate + Glutamate + Adenosine diphosphate + 2 H+, proton + 5-Phospho-D-ribosyl-N-formylglycineamidine | chloroplast | 6.3.5.3 | PUR4 [AT1G74260] | -
FGAM cyclo-ligase | 5-Phospho-D-ribosyl-N-formylglycineamidine + Adenosine triphosphate → Adenosine diphosphate + 5-Aminoimidazole ribonucleotide + H+, proton + Orthophosphate | chloroplast | 6.3.3.1 | PUR5 [AT3G55010] | -
AIR carboxylase | CO2, carbon dioxide + 5-Aminoimidazole ribonucleotide → H+, proton + 4-Carboxyaminoimidazole ribonucleotide | chloroplast | 4.1.1.21 | AT2G37690 | -
SAICAR synthase | Aspartate + Adenosine triphosphate + 4-Carboxyaminoimidazole ribonucleotide → Orthophosphate + Adenosine diphosphate + 1-(5-Phosphoribosyl)-4-(N-succino-carboxamide)-5-aminoimidazole + H+, proton | chloroplast | 6.3.2.6 | PUR7 [AT3G21110] | - Closed in the default model.
PRA-Gly ligase | 5-Phospho-beta-D-ribosylamine + Adenosine triphosphate + Glycine → Orthophosphate + Adenosine diphosphate + H+, proton + 5-Phospho-D-ribosylglycineamide | chloroplast | 6.3.4.13 | PUR2 [AT1G09830] | -
GAR formyltransferase | 10-Formyltetrahydrofolate + 5-Phospho-D-ribosylglycineamide → 2 H+, proton + 5-Phospho-D-ribosyl-N-formylglycineamide + 5,6,7,8-Tetrahydrofolate | chloroplast | 2.1.2.2 | AT1G31220 | -